One subsystem of cleanWorkspace (franciscozorrilla/Chalmers-iGEM2018), a genome-scale metabolic model of an organism or community that the file does not name: 54 reactions.

1. HMR_0663, EC 3.1.4.11
   water + PI pool → 1,2-diacylglycerol-LD-PI pool + inositol-1-phosphate  (system)

2. HMR_4308, EC 5.5.1.4
   inositol-1-phosphate → glucose-6-phosphate  (system)

3. HMR_6572, EC 5.5.1.4
   glucose-6-phosphate → 1D-myo-inositol-3-phosphate  (system)

4. HMR_6571, EC 3.1.3.25
   1D-myo-inositol-3-phosphate + water → inositol + phosphate  (system)

5. HMR_6540, EC 3.1.3.25
   water + inositol-1-phosphate → inositol + phosphate  (system)

6. HMR_6542, EC 2.7.1.137
   ATP + PI pool → 1-phosphatidyl-1D-myo-inositol-3-phosphate + ADP  (system)

7. HMR_6543, EC 3.1.3.64
   1-phosphatidyl-1D-myo-inositol-3-phosphate + water → PI pool + phosphate  (system)

8. HMR_6546, EC 2.7.1.67
   ATP + PI pool → 1-phosphatidyl-1D-myo-inositol-4-phosphate + ADP  (system)

9. HMR_6547, EC 3.1.3.-
   1-phosphatidyl-1D-myo-inositol-4-phosphate + water → PI pool + phosphate  (system)

10. HMR_6579, EC 2.7.1.68
   ATP + PI pool → 1-phosphatidyl-1D-myo-inositol-5-phosphate + ADP  (system)

11. HMR_6554, EC 2.7.1.149
   1-phosphatidyl-1D-myo-inositol-5-phosphate + ATP → ADP + phosphatidylinositol-4,5-bisphosphate  (system)

12. HMR_6552, EC 3.1.3.36
   water + phosphatidylinositol-4,5-bisphosphate → 1-phosphatidyl-1D-myo-inositol-4-phosphate + phosphate  (system)

13. HMR_6548, EC 2.7.1.154
   1-phosphatidyl-1D-myo-inositol-4-phosphate + ATP → 1-phosphatidyl-1D-myo-inositol-3,4-bisphosphate + ADP  (system)

14. 1-Phosphatidyl-1D-Myo-Inositol-3, 4-Bisphosphate 4-Phosphohydrolase, EC 3.1.3.66
   1-phosphatidyl-1D-myo-inositol-3,4-bisphosphate + water → 1-phosphatidyl-1D-myo-inositol-3-phosphate + phosphate  (system)

15. HMR_6544, EC 2.7.1.150
   1-phosphatidyl-1D-myo-inositol-3-phosphate + ATP → 1-phosphatidyl-myo-inositol-3,5-bisphosphate + ADP  (system)

16. HMR 6545, EC 3.1.3.-
   1-phosphatidyl-myo-inositol-3,5-bisphosphate + water → 1-phosphatidyl-1D-myo-inositol-3-phosphate + phosphate  (system)

17. HMR_8813, EC 2.7.1.68
   1-phosphatidyl-1D-myo-inositol-3-phosphate + ATP → 1-phosphatidyl-1D-myo-inositol-3,4-bisphosphate + ADP  (system)

18. Phosphatidylinositol-3, 4, 5-Trisphosphate 3-Phosphatase, EC 3.1.3.67
   1-phosphatidyl-1D-myo-inositol-3,4-bisphosphate + water → 1-phosphatidyl-1D-myo-inositol-4-phosphate + phosphate  (system)

19. HMR_6551, EC 2.7.1.68
   1-phosphatidyl-1D-myo-inositol-4-phosphate + ATP → ADP + phosphatidylinositol-4,5-bisphosphate  (system)

20. HMR_6553, EC 3.1.3.78
   water + phosphatidylinositol-4,5-bisphosphate → 1-phosphatidyl-1D-myo-inositol-5-phosphate + phosphate  (system)

21. Phosphatidylinositol-3, 4, 5-Trisphosphate 3-Phosphatase, EC 3.1.3.67
   1-phosphatidyl-1D-myo-inositol-5-phosphate + water → PI pool + phosphate  (system)

22. HMR_8832, EC 3.1.4.11
   water + PI pool → 1,2-diacylglycerol-LD-TAG pool + inositol-1-phosphate  (system)

23. HMR_6587, EC 2.7.1.137
   1-phosphatidyl-1D-myo-inositol-5-phosphate + ATP → 1-phosphatidyl-myo-inositol-3,5-bisphosphate + ADP  (system)

24. HMR_8824, EC 2.7.1.137
   1-phosphatidyl-1D-myo-inositol-5-phosphate + ATP → ADP + phosphatidylinositol-3,5-bisphosphate  (system)

25. HMR_6591, EC 3.1.3.-
   water + phosphatidylinositol-3,5-bisphosphate → 1-phosphatidyl-1D-myo-inositol-5-phosphate + phosphate  (system)

26. 1-Phosphatidylinositol-4-Phosphate 5-Kinase, EC 2.7.1.68
   ATP + phosphatidylinositol-3,5-bisphosphate → ADP + phosphatidylinositol-3,4,5-trisphosphate  (system)

27. HMR_6556, EC 3.1.3.67
   water + phosphatidylinositol-3,4,5-trisphosphate → phosphatidylinositol-4,5-bisphosphate + phosphate  (system)

28. HMR_6555, EC 2.7.1.153
   ATP + phosphatidylinositol-4,5-bisphosphate → ADP + phosphatidylinositol-3,4,5-trisphosphate  (system)

29. HMR_6557, EC 3.1.3.-
   water + phosphatidylinositol-3,4,5-trisphosphate → 1-phosphatidyl-1D-myo-inositol-3,4-bisphosphate + phosphate  (system)

30. HMR_6592, EC 2.7.1.68
   1-phosphatidyl-1D-myo-inositol-3,4-bisphosphate + ATP → ADP + phosphatidylinositol-3,4,5-trisphosphate  (system)

31. Phosphatidylinositol-3, 4, 5-Trisphosphate 3-Phosphatase, EC 3.1.3.67
   water + phosphatidylinositol-3,4,5-trisphosphate → phosphatidylinositol-3,5-bisphosphate + phosphate  (system)

32. HMR_6559, EC 3.1.4.11
   water + phosphatidylinositol-4,5-bisphosphate → 1,2-diacylglycerol-LD-TAG pool + D-myo-inositol-1,4,5-trisphosphate  (system)

33. HMR_6560, EC 3.1.3.56
   D-myo-inositol-1,4,5-trisphosphate + water → 1D-myo-inositol-1,4-bisphosphate + phosphate  (system)

34. HMR_6561, EC 3.1.3.57
   1D-myo-inositol-1,4-bisphosphate + water → 1D-myo-inositol-4-phosphate + phosphate  (system)

35. HMR_6562, EC 3.1.3.25
   1D-myo-inositol-4-phosphate + water → inositol + phosphate  (system)

36. HMR_6563, EC 2.7.1.127, 2.7.1.151
   ATP + D-myo-inositol-1,4,5-trisphosphate → 1D-myo-inositol-1,3,4,5-tetrakisphosphate + ADP  (system)

37. HMR_6564, EC 3.1.3.62
   1D-myo-inositol-1,3,4,5-tetrakisphosphate + water → D-myo-inositol-1,4,5-trisphosphate + phosphate  (system)

38. HMR_6573, EC 2.7.1.151
   ATP + D-myo-inositol-1,4,5-trisphosphate → 1D-myo-inositol-1,4,5,6-tetrakisphosphate + ADP  (system)

39. HMR_6574, EC 2.7.1.151
   1D-myo-inositol-1,4,5,6-tetrakisphosphate + ATP → 1D-myo-inositol-1,3,4,5,6-pentakisphosphate + ADP  (system)

40. HMR_6575, EC 2.7.1.134
   1D-myo-inositol-1,3,4,5,6-pentakisphosphate + ADP ⇌ 1D-myo-inositol-3,4,5,6-tetrakisphosphate + ATP  (system)

41. HMR_6576, EC 2.7.1.158
   1D-myo-inositol-1,3,4,5,6-pentakisphosphate + ATP → ADP + myo-inositol-hexakisphosphate  (system)

42. HMR_7652, EC 2.7.4.21
   ATP + myo-inositol-hexakisphosphate → 5-pp-inspP5 + ADP  (system)

43. HMR_7654, EC 2.7.4.21, 3.6.1.52
   5-pp-inspP5 + water → myo-inositol-hexakisphosphate + phosphate  (system)

44. HMR_7656, EC 2.7.4.24
   5-pp-inspP5 + ATP → 1D-myo-inositol-bisdiphosphate-tetrakisphosphate + ADP  (system)

45. HMR_8835, EC 2.7.4.21
   1D-myo-inositol-bisdiphosphate-tetrakisphosphate + 2 water → 1D-myo-inositol-1,3,4,5,6-pentakisphosphate + phosphate + PPi  (system)

46. HMR_6565, EC 3.1.3.56, 3.1.3.86
   1D-myo-inositol-1,3,4,5-tetrakisphosphate + water → 1D-myo-inositol-1,3,4-trisphosphate + phosphate  (system)

47. HMR_6566, EC 2.7.1.159
   1D-myo-inositol-1,3,4-trisphosphate + ATP → 1D-myo-inositol-1,3,4,5-tetrakisphosphate + ADP  (system)

48. HMR_8799, EC 2.7.1.151
   1D-myo-inositol-1,3,4,5-tetrakisphosphate + ATP → 1D-myo-inositol-1,3,4,5,6-pentakisphosphate + ADP  (system)

49. HMR_6567, EC 2.7.1.159
   1D-myo-inositol-1,3,4-trisphosphate + ATP → 1D-myo-inositol-1,3,4,6-tetrakisphosphate + ADP  (system)

50. HMR_6568, EC 2.7.1.140, 2.7.1.151
   1D-myo-inositol-1,3,4,6-tetrakisphosphate + ATP → 1D-myo-inositol-1,3,4,5,6-pentakisphosphate + ADP  (system)

51. HMR_6569, EC 3.1.3.57
   1D-myo-inositol-1,3,4-trisphosphate + water → 1D-myo-inositol-3,4-bisphosphate + phosphate  (system)

52. HMR_6570, EC 3.1.3.66
   1D-myo-inositol-3,4-bisphosphate + water → 1D-myo-inositol-3-phosphate + phosphate  (system)

53. HMR_8822, EC 3.1.4.11
   1-phosphatidyl-1D-myo-inositol-4-phosphate + water → 1,2-diacylglycerol-LD-TAG pool + 1D-myo-inositol-1,4-bisphosphate  (system)

54. HMR_8815, EC 2.7.1.68
   1-phosphatidyl-1D-myo-inositol-3-phosphate + ATP → ADP + phosphatidylinositol-3,5-bisphosphate  (system)

Subsystem: Inositol phosphate metabolism